One subsystem of SRR9220459.asm1 (Gibbons-Lab/2021_microbiome_course_data), a genome-scale metabolic model of an organism or community that the file does not name: 3 reactions and 4 genes.
The model file names no subsystems; reactions are grouped by the subsystem or pathway that their identifiers have in BiGG, VMH, KEGG or MetaCyc, so a group may be only a fragment of its pathway.

1. Acid phosphatase (FMN), EC 3.1.3.102, 3.1.3.2
   FMN C17H19N4O9P + H2O -> Phosphate + Riboflavin C17H20N4O6  (cytosol)
   Genes: k141_306_45 or k141_336_15

2. GTP cyclohydrolase II
   GTP + 3 H2O -> 2 5 Diamino 6 hydroxy 4 5 phosphoribosylamino pyrimidine + Formate + 2 H+ + Diphosphate  (cytosol)
   Genes: k141_61_168

3. Diaminohydroxyphosphoribosylaminopyrimidine deaminase
   2 5 Diamino 6 hydroxy 4 5 phosphoribosylamino pyrimidine + H2O + H+ -> 5-Amino-6-(5'-phosphoribosylamino)uracil + Ammonium  (cytosol)
   Genes: k141_61_166

Genes: k141_306_45, k141_336_15, k141_61_166, k141_61_168

Subsystem: Riboflavin metabolism